One subsystem of Path2Models BMID000000140472, a genome-scale metabolic model of Staphylococcus aureus (strain USA300 / TCH1516): 3 reactions and 2 genes.
The model assigns no subsystems; reactions are grouped by the KEGG pathway of their KEGG reaction, so a group may be only a fragment of its pathway. Arrows are two-way because the pipeline did not curate directions.

- H(+) + beta-D-glucose 6-phosphate(2-) + ADP <-> ATP + D-glucopyranose in the intracellular. ATP:D-glucose 6-phosphotransferase (EC 2.7.1.1, 2.7.1.2), encoded by USA300HOU_1549.
- 2 H(+) + flavin mononucleotide + NADPH <-> FMNH2 + NADP(+) in the intracellular. FMNH2:NADP+ oxidoreductase (EC 1.5.1.-, 1.5.1.29, 1.5.1.38, 1.5.1.39), encoded by USA300HOU_0360.
- 2 H(+) + NADH(2-) + flavin mononucleotide <-> FMNH2 + NAD(+) in the intracellular. FMNH2:NAD+ oxidoreductase (EC 1.5.1.-, 1.5.1.29, 1.5.1.39, 1.5.1.41, 1.5.1.42), encoded by USA300HOU_0360.

Subsystem: Butirosin and neomycin biosynthesis